Galactose metabolism in an organism or community that the file does not name
Subsystem of Model Exported from COBRA Toolbox (FLAGlab/MetaPeNTACore), a genome-scale metabolic model of an organism or community that the file does not name. It holds 3 reactions and 9 genes.
The model file names no subsystems; reactions are grouped by the subsystem or pathway that their identifiers have in BiGG, VMH, KEGG or MetaCyc, so a group may be only a fragment of its pathway.

1. 2.4.1.67-RXN
   raffinose + galactinol → stachyose + myo-inositol  (cytosol)
   Genes: G_PHVUL.001G214300

2. 2.4.1.123-RXN
   UDP-alpha-D-galactose + myo-inositol → H+ + UDP + galactinol  (cytosol)
   Genes: G_PHVUL.007G203400 or G_PHVUL.001G215300 or G_PHVUL.001G223700

3. 2.4.1.82-RXN
   sucrose + galactinol → raffinose + myo-inositol  (cytosol)
   Genes: G_PHVUL.003G168800 or G_PHVUL.009G171600 or G_PHVUL.009G175400 or G_PHVUL.004G007100 or G_PHVUL.007G253200

Genes: G_PHVUL.001G214300, G_PHVUL.007G203400, G_PHVUL.001G215300, G_PHVUL.001G223700, G_PHVUL.003G168800, G_PHVUL.009G171600, G_PHVUL.009G175400, G_PHVUL.004G007100, G_PHVUL.007G253200